Glycolysis / Gluconeogenesis - Sphingomonas sp. AAP5
KEGG pathway saap00010
Organism: Sphingomonas sp. AAP5 (Prokaryotes > Bacteria > Alphaproteobacteria > Sphingomonas)
Derived from the reference map by orthology, which does not show that the pathway is active here.
Class: Metabolism > Carbohydrate metabolism

Glycolysis is the process of converting glucose into pyruvate and generating small amounts of ATP (energy) and NADH (reducing power). It is a central pathway that produces important precursor metabolites: six-carbon compounds of glucose-6P and fructose-6P and three-carbon compounds of glycerone-P, glyceraldehyde-3P, glycerate-3P, phosphoenolpyruvate, and pyruvate. Acetyl-CoA, another important precursor metabolite, is produced by oxidative decarboxylation of pyruvate. When the enzyme genes of this pathway are examined in completely sequenced genomes, the reaction steps of three-carbon compounds from glycerone-P to pyruvate form a conserved core module, which is found in almost all organisms and which sometimes contains operon structures in bacterial genomes. Gluconeogenesis is a synthesis pathway of glucose from noncarbohydrate precursors. It is essentially a reversal of glycolysis with minor variations of alternative paths.

## Gluconeogenesis, oxaloacetate => fructose-6P (module M00003, complete in this genome)
(1) Oxaloacetate => Phosphoenolpyruvate. ATP + Oxaloacetate <=> ADP + Phosphoenolpyruvate + CO2 (R00341, EC 4.1.1.49). Catalysed by phosphoenolpyruvate carboxykinase (ATP): E2E30_05945.
(2) Phosphoenolpyruvate <=> 2-Phospho-D-glycerate. 2-Phospho-D-glycerate <=> Phosphoenolpyruvate + H2O (R00658, EC 4.2.1.11). Catalysed by enolase 1/2/3: E2E30_03460.
(3) 2-Phospho-D-glycerate <=> 3-Phospho-D-glycerate (R01518, EC 5.4.2.11). Catalysed by 2,3-bisphosphoglycerate-dependent phosphoglycerate mutase: gpmA (E2E30_14035).
(4) 3-Phospho-D-glycerate <=> 3-Phospho-D-glyceroyl phosphate. ATP + 3-Phospho-D-glycerate <=> ADP + 3-Phospho-D-glyceroyl phosphate (R01512, EC 2.7.2.3). Catalysed by phosphoglycerate kinase: E2E30_09940.
(5) 3-Phospho-D-glyceroyl phosphate <=> D-Glyceraldehyde 3-phosphate. D-Glyceraldehyde 3-phosphate + Orthophosphate + NAD+ <=> 3-Phospho-D-glyceroyl phosphate + NADH + H+ (R01061, EC 1.2.1.12). Catalysed by glyceraldehyde 3-phosphate dehydrogenase (phosphorylating): gap (E2E30_09950).
(6) D-Glyceraldehyde 3-phosphate <=> Glycerone phosphate (R01015, EC 5.3.1.1). Catalysed by triosephosphate isomerase (TIM): E2E30_03310.
(7) Glycerone phosphate + D-Glyceraldehyde 3-phosphate <=> D-Fructose 1,6-bisphosphate. D-Fructose 1,6-bisphosphate <=> Glycerone phosphate + D-Glyceraldehyde 3-phosphate (R01068, EC 4.1.2.13). Catalysed by fructose-bisphosphate aldolase, class I: E2E30_09925.
(8) D-Fructose 1,6-bisphosphate => D-Fructose 6-phosphate. D-Fructose 1,6-bisphosphate + H2O <=> D-Fructose 6-phosphate + Orthophosphate (R00762, EC 3.1.3.11). Catalysed by fructose-1,6-bisphosphatase II / sedoheptulose-1,7-bisphosphatase: glpX (E2E30_01420).

## Pyruvate oxidation, pyruvate => acetyl-CoA (module M00307, complete in this genome)
(1) Pyruvate + Thiamin diphosphate => 2-(alpha-Hydroxyethyl)thiamine diphosphate. Pyruvate + Thiamin diphosphate <=> 2-(alpha-Hydroxyethyl)thiamine diphosphate + CO2 (R00014, EC 1.2.4.1). Catalysed by pyruvate dehydrogenase E1 component subunit alpha: pdhA (E2E30_08730); pyruvate dehydrogenase E1 component subunit beta: E2E30_08725; pyruvate dehydrogenase E1 component: E2E30_02290.
(2) 2-(alpha-Hydroxyethyl)thiamine diphosphate + Enzyme N6-(lipoyl)lysine <=> [Dihydrolipoyllysine-residue acetyltransferase] S-acetyldihydrolipoyllysine + Thiamin diphosphate (R03270, EC 1.2.4.1). Catalysed by pyruvate dehydrogenase E1 component subunit alpha: pdhA; pyruvate dehydrogenase E1 component subunit beta: E2E30_08725; pyruvate dehydrogenase E1 component: E2E30_02290.
(3) [Dihydrolipoyllysine-residue acetyltransferase] S-acetyldihydrolipoyllysine <=> Acetyl-CoA + Enzyme N6-(dihydrolipoyl)lysine. Acetyl-CoA + Enzyme N6-(dihydrolipoyl)lysine <=> CoA + [Dihydrolipoyllysine-residue acetyltransferase] S-acetyldihydrolipoyllysine (R02569, EC 2.3.1.12). Catalysed by pyruvate dehydrogenase E2 component (dihydrolipoyllysine-residue acetyltransferase): E2E30_06465.
- Alternative to steps 1-3: Pyruvate => Acetyl-CoA. Pyruvate + CoA + NAD+ <=> Acetyl-CoA + CO2 + NADH + H+ (R00209, EC 1.2.1.104). Catalysed by pyruvate dehydrogenase E1 component subunit alpha: pdhA; pyruvate dehydrogenase E1 component subunit beta: E2E30_08725; pyruvate dehydrogenase E1 component: E2E30_02290; dihydrolipoyl dehydrogenase: lpdA (E2E30_01215), lpdA (E2E30_06450); pyruvate dehydrogenase E2 component (dihydrolipoyllysine-residue acetyltransferase): E2E30_06465.
(4) Enzyme N6-(dihydrolipoyl)lysine <=> Enzyme N6-(lipoyl)lysine. Enzyme N6-(dihydrolipoyl)lysine + NAD+ <=> Enzyme N6-(lipoyl)lysine + NADH + H+ (R07618, EC 1.8.1.4). Catalysed by dihydrolipoyl dehydrogenase: lpdA.

## Glycolysis (Embden-Meyerhof pathway), glucose => pyruvate (module M00001, partly present)
(1) alpha-D-Glucose => alpha-D-Glucose 6-phosphate. ATP + alpha-D-Glucose <=> ADP + alpha-D-Glucose 6-phosphate (R01786, EC 2.7.1.2). Catalysed by glucokinase: glk (E2E30_05725).
(2) alpha-D-Glucose 6-phosphate <=> D-Fructose 6-phosphate (R13199, EC 5.3.1.9). Catalysed by glucose-6-phosphate isomerase: E2E30_12655.
(3) D-Fructose 6-phosphate => D-Fructose 1,6-bisphosphate. Reaction R00756 or R05805. No gene is listed for this step.
(4) D-Fructose 1,6-bisphosphate <=> Glycerone phosphate + D-Glyceraldehyde 3-phosphate. Reaction R01068 (E2E30_09925), as in step 7 of module M00003.
(5) Glycerone phosphate <=> D-Glyceraldehyde 3-phosphate. Reaction R01015 (E2E30_03310), as in step 6 of module M00003.
(6) D-Glyceraldehyde 3-phosphate <=> 3-Phospho-D-glyceroyl phosphate. Reaction R01061 (gap), as in step 5 of module M00003.
(7) 3-Phospho-D-glyceroyl phosphate <=> 3-Phospho-D-glycerate. Reaction R01512 (E2E30_09940), as in step 4 of module M00003.
(8) 3-Phospho-D-glycerate <=> 2-Phospho-D-glycerate. Reaction R01518 (gpmA), as in step 3 of module M00003.
(9) 2-Phospho-D-glycerate <=> Phosphoenolpyruvate. Reaction R00658 (E2E30_03460), as in step 2 of module M00003.
(10) Phosphoenolpyruvate => Pyruvate. ATP + Pyruvate <=> ADP + Phosphoenolpyruvate (R00200, EC 2.7.1.40). Catalysed by pyruvate kinase: pyk (E2E30_14010).

## Further reactions
- alpha-D-Glucose <=> beta-D-Glucose (R01602, EC 5.1.3.3). Catalysed by aldose 1-epimerase: E2E30_06905.
- beta-D-Glucose => beta-D-Glucose 6-phosphate. ATP + beta-D-Glucose <=> ADP + beta-D-Glucose 6-phosphate (R01600, EC 2.7.1.2). Catalysed by glucokinase: glk.
- alpha-D-Glucose 6-phosphate <=> beta-D-Glucose 6-phosphate (R02739, EC 5.3.1.9). Catalysed by glucose-6-phosphate isomerase: E2E30_12655.
- alpha-D-Glucose 6-phosphate <=> beta-D-Fructose 6-phosphate (R02740, EC 5.3.1.9). Catalysed by glucose-6-phosphate isomerase: E2E30_12655.
- Pyruvate <=> Phosphoenolpyruvate. ATP + Pyruvate + Orthophosphate <=> AMP + Phosphoenolpyruvate + Diphosphate (R00206, EC 2.7.9.1). Catalysed by pyruvate, orthophosphate dikinase: E2E30_10825.
- Acetate => Acetyl-CoA. ATP + Acetate + CoA <=> AMP + Diphosphate + Acetyl-CoA (R00235, EC 6.2.1.1). Catalysed by acetyl-CoA synthetase: acs (E2E30_00355), acs (E2E30_04485).
- Acetaldehyde <=> Acetate. Acetaldehyde + NAD+ + H2O <=> Acetate + NADH + H+ (R00710, EC 1.2.1.3). Catalysed by aldehyde dehydrogenase (NAD+): E2E30_02755, E2E30_04370.
- Acetaldehyde <=> Acetate. Acetaldehyde + NADP+ + H2O <=> Acetate + NADPH + H+ (R00711, EC 1.2.1.-). Catalysed by aldehyde dehydrogenase: E2E30_04430.
- Ethanol <=> Acetaldehyde. Ethanol + NADP+ <=> Acetaldehyde + NADPH + H+ (R00746, EC 1.1.1.2). Catalysed by alcohol dehydrogenase (NADP+): E2E30_10705.
- Ethanol <=> Acetaldehyde. Ethanol + NAD+ <=> Acetaldehyde + NADH + H+ (R00754, EC 1.1.1.1). Catalysed by S-(hydroxymethyl)glutathione dehydrogenase / alcohol dehydrogenase: E2E30_06390, E2E30_10050, E2E30_19000, E2E30_19360; alcohol dehydrogenase, propanol-preferring: adhP (E2E30_06340).
- Ethanol <=> Acetaldehyde. Ethanol + 2 Ferricytochrome c <=> 2 Ferrocytochrome c + Acetaldehyde + 2 H+ (R05198, EC 1.1.2.8). Catalysed by alcohol dehydrogenase (cytochrome c): E2E30_04455.

## Modules complete in this genome
- Glycolysis, core module involving three-carbon compounds (M00002)
- Gluconeogenesis, oxaloacetate => fructose-6P (M00003)
- Pyruvate oxidation, pyruvate => acetyl-CoA (M00307)
